Steroid degradation in Mesorhizobium sp. (strain BNC1)
Subsystem of Path2Models BMID000000140288, a genome-scale metabolic model of Mesorhizobium sp. (strain BNC1). It holds 6 reactions and 1 gene.
The model assigns no subsystems; reactions are grouped by the KEGG pathway of their KEGG reaction, so a group may be only a fragment of its pathway. Arrows are two-way because the pipeline did not curate directions.

reaction | equation | compartment | EC | gene rule | PMID
4,5:9,10-diseco-3-hydroxy-5,9,17-trioxoandrosta-1(10),2-diene-4-oate hydrolase ( (2Z,4Z)-2-hydroxyhexa-2,4-dienoate-forming) | H2O + 3-Hydroxy-5,9,17-trioxo-4,5:9,10-disecoandrosta-1(10),2-dien-4-oate <-> H(+) + 2-Hydroxy-cis-hex-2,4-dienoate + 9,17-dioxo-1,2,3,4,10,19-hexanorandrostan-5-oate | intracellular | 3.7.1.17 | - | -
3,4-Dihydroxy-9,10-secoandrosta-1,3,5(10)-triene-9,17-dione:oxygen 4,5-oxidoreductase (decyclizing) | H(+) + 3-Hydroxy-5,9,17-trioxo-4,5:9,10-disecoandrosta-1(10),2-dien-4-oate <-> 3,4-dihydroxy-9,10-secoandrosta-1,3,5(10)-triene-9,17-dione + dioxygen | intracellular | 1.13.11.25 | - | -
3-hydroxy-9,10-secoandrosta-1,3,5(10)-triene-9,17-dione,FMNH2:oxygen oxidoreductase | H(+) + H2O + 3,4-dihydroxy-9,10-secoandrosta-1,3,5(10)-triene-9,17-dione + flavin mononucleotide <-> FMNH2 + dioxygen + 3-hydroxy-9,10-secoandrosta-1,3,5(10)-triene-9,17-dione | intracellular | 1.14.14.12 | - | -
R09885 | 3-hydroxy-9,10-secoandrosta-1,3,5(10)-triene-9,17-dione <-> 9alpha-hydroxyandrosta-1,4-diene-3,17-dione | intracellular | - | - | -
androsta-1,4-diene-3,17-dione,NADH:oxygen oxidoreductase (9alpha-hydroxylating) | H2O + 9alpha-hydroxyandrosta-1,4-diene-3,17-dione + NAD(+) <-> H(+) + NADH(2-) + androsta-1,4-diene-3,17-dione + dioxygen | intracellular | 1.14.13.142 | - | -
androstenedione:acceptor Delta1-oxidoreductase | androstenedione + an oxidized electron acceptor <-> AH2 + androsta-1,4-diene-3,17-dione | intracellular | 1.3.99.4 | MetaCyc_GI09_2330_MONOMER | -